acrylate degradation in an organism or community that the file does not name
Subsystem of metacyc_16_0_correct_with_REVERSE (sthiele/pyasp), a genome-scale metabolic model of an organism or community that the file does not name. It holds 3 reactions.
The model file names no subsystems; reactions are grouped by the subsystem or pathway that their identifiers have in BiGG, VMH, KEGG or MetaCyc, so a group may be only a fragment of its pathway.

reaction | equation | compartment | EC | gene rule | PMID
RXN-10985 | H+: H + acrylate: C3H3O2 + coenzyme A: C21H32N7O16P3S → acrylyl-CoA: C24H34N7O17P3S + H2O: H2O | CCO-CYTOSOL | - | - | -
RXN-10986 | acrylyl-CoA: C24H34N7O17P3S + 2 H2O: H2O → H+: H + 3-hydroxypropionate: C3H5O3 + coenzyme A: C21H32N7O16P3S | CCO-CYTOSOL | - | - | -
RXN-9958: 3-Oxopropanoate:NAD+ oxidoreductase (decarboxylating, | malonate semialdehyde: C3H3O3 + coenzyme A: C21H32N7O16P3S + NAD(P)+: → acetyl-CoA: C23H34N7O17P3S + CO2: CO2 + NAD(P)H: | CCO-CYTOSOL | - | - | -